EMBL GEMs Bacteroides salyersiae WAL 10018 DSM 18765 JCM 12988: Fatty acid synthesis
Organism: Bacteroides salyersiae WAL 10018 DSM 18765 JCM 12988
3 reactions and 2 genes.
The model file names no subsystems; reactions are grouped by the subsystem or pathway that their identifiers have in BiGG, VMH, KEGG or MetaCyc, so a group may be only a fragment of its pathway.

reaction | equation | compartment | EC | gene rule | PMID
B-ketoacyl synthetase (octadecanoate) | Acetyl-CoA + 23 H+ + 8 Malonyl-CoA + 16 NADPH -> 8 CO2 + 9 CoA + 7 H2O + 16 NADP+ + Octadecanoate (n-C18:0) | cytosol | 2.3.1.41 | WP_005924895.1 and fabF | -
B-ketoacyl synthetase (n-C18:1) | Acetyl-CoA + 22 H+ + 8 Malonyl-CoA + 15 NADPH -> 8 CO2 + 9 CoA + 7 H2O + 15 NADP+ + Octadecenoate (n-C18:1) | cytosol | - | WP_005924895.1 and fabF | -
B-ketoacyl synthetase (n-C16:1) | Acetyl-CoA + 19 H+ + 7 Malonyl-CoA + 13 NADPH -> 7 CO2 + 8 CoA + 6 H2O + Hexadecenoate (n-C16:1) + 13 NADP+ | cytosol | - | WP_005924895.1 and fabF | -

Genes: WP_005924895.1, fabF